L-arginine biosynthesis II (acetyl cycle) in [Clostridium] innocuum
Subsystem of Clostridium_innocuum_HFG2 (aitorres2/Analysis-of-Metabolic-Interactions-in-a-Synthetic-Consortium-Including-Butyrogenic-Gut-Microbes), a genome-scale metabolic model of [Clostridium] innocuum. It holds 11 reactions and 13 genes.

1. L-Glutamine amidohydrolase, EC 6.3.5.5, 2.7.2.9
   H2O + L-Glutamine => NH3 + L-Glutamate  (cytosol)
   Genes: ((contig_5_85193_81993 or contig_5_92579_89373) and (contig_5_86265_85210 or contig_5_93654_92584) and contig_58_94568_96121) or contig_11_145840_144155
   KEGG R00256; MetaNetX MNXR100030

2. Acetyl-CoA:L-glutamate N-acetyltransferase, EC 2.3.1.1
   L-Glutamate + Acetyl-CoA => H+ + CoA + N-Acetyl-L-glutamate  (cytosol)
   Genes: contig_5_17476_16301
   KEGG R00259; MetaNetX MNXR95259

3. ATP:N-acetyl-L-glutamate 5-phosphotransferase, EC 2.7.2.8
   ATP + N-Acetyl-L-glutamate <=> ADP + n-acetylglutamyl-phosphate  (cytosol)
   Genes: contig_5_16270_15422
   KEGG R02649; MetaNetX MNXR95256

4. N-acetyl-L-glutamate-5-semialdehyde:NADP+ 5-oxidoreductase (phosphrylating), EC 1.2.1.38
   Phosphate + NADP + 2-Acetamido-5-oxopentanoate <=> H+ + NADPH + n-acetylglutamyl-phosphate  (cytosol)
   Genes: contig_5_18566_17535
   KEGG R03443; MetaNetX MNXR95530

5. N2-Acetyl-L-ornithine:L-glutamate N-acetyltransferase, EC 2.3.1.35
   L-Glutamate + N-Acetylornithine => N-Acetyl-L-glutamate + Ornithine  (cytosol)
   Genes: contig_5_17476_16301
   KEGG R02282; MetaNetX MNXR102221

6. Carbamoyl-phosphate:L-ornithine carbamoyltransferase, EC 2.1.3.3
   Carbamoylphosphate + Ornithine <=> Phosphate + H+ + Citrulline  (cytosol)
   Genes: contig_5_14227_13328
   KEGG R01398; MetaNetX MNXR102137

7. L-Citrulline:L-aspartate ligase (AMP-forming), EC 6.3.4.5
   ATP + Citrulline + L-Aspartate => PPi + 2 H+ + AMP + L-Argininosuccinate  (cytosol)
   Genes: contig_5_21248_20067
   MetaNetX MNXR95949

8. 2-(Nomega-L-arginino)succinate arginine-lyase (fumarate-forming), EC 4.3.2.1
   L-Argininosuccinate <=> Fumarate + L-Arginine  (cytosol)
   Genes: contig_5_19953_18580
   MetaNetX MNXR95948

9. N2-Acetyl-L-ornithine:2-oxoglutarate aminotransferase, EC 2.6.1.11, 2.6.1.69
   2-Oxoglutarate + N-Acetylornithine <=> L-Glutamate + 2-Acetamido-5-oxopentanoate  (cytosol)
   Genes: contig_5_15402_14245
   KEGG R02283; MetaNetX MNXR95388

10. hydrogen-carbonate:L-glutamine amido-ligase (ADP-forming, carbamate-phosphorylating), EC 6.3.5.5, 2.7.2.9
   H2O + 2 ATP + L-Glutamine + H2CO3 => Phosphate + 2 H+ + 2 ADP + L-Glutamate + Carbamoylphosphate  (cytosol)
   Genes: (contig_5_85193_81993 or contig_5_92579_89373) and (contig_5_86265_85210 or contig_5_93654_92584)
   KEGG R00575; MetaNetX MNXR96485

11. rxn07456, EC 6.3.5.5, 2.7.2.9
   NH3 + 2 ATP + H2CO3 => Phosphate + 2 H+ + 2 ADP + Carbamoylphosphate  (cytosol)
   Genes: (contig_5_85193_81993 or contig_5_92579_89373) and (contig_5_86265_85210 or contig_5_93654_92584)
   KEGG R07641; MetaNetX MNXR96486

Genes: contig_5_85193_81993, contig_5_92579_89373, contig_5_86265_85210, contig_5_93654_92584, contig_58_94568_96121, contig_11_145840_144155, contig_5_17476_16301, contig_5_19953_18580, contig_5_14227_13328, contig_5_21248_20067, contig_5_15402_14245, contig_5_16270_15422, contig_5_18566_17535